rk_A_aegypti (natJimenez/eukaryo_methods): Glycerophospholipid metabolism
Organism: an organism or community that the file does not name
34 reactions and 246 genes.
The model file names no subsystems; reactions are grouped by the subsystem or pathway that their identifiers have in BiGG, VMH, KEGG or MetaCyc, so a group may be only a fragment of its pathway.

1. 2-Acyl-sn-glycero-3-phosphocholine acylhydrolase (MNXR147779), EC 3.1.1.5
   H2O + 2-Acyl-sn-glycero-3-phosphocholine => Fatty acid + sn-Glycero-3-phosphocholine  (system)
   Genes: XP_001660206.1 or XP_001654487.2 or XP_021699029.1 or XP_021707467.1 or XP_021707468.1 or XP_001651741.2 or XP_021706845.1 or XP_021706846.1 or XP_001651743.2 or XP_021704511.1 or XP_021704521.1
   KEGG R02747
   Note: Included by getKEGGModelForOrganism (using HMMs)

2. sn-Glycero-3-phosphocholine glycerophosphohydrolase (MNXR100410), EC 3.1.4.2, 3.1.4.46
   H2O + sn-Glycero-3-phosphocholine => sn-Glycerol 3-phosphate + Choline  (system)
   Genes: XP_021700231.1 or XP_021700232.1 or XP_021700233.1 or XP_021700234.1
   Rhea 16064; KEGG R01030
   Note: Included by getKEGGModelForOrganism (using HMMs)

3. sn-Glycerol-3-phosphate:NAD+ 2-oxidoreductase (MNXR99876), EC 1.1.1.8, 1.1.1.94
   NAD+ + sn-Glycerol 3-phosphate <=> NADH + H+ + Glycerone phosphate  (system)
   Genes: XP_021695848.1 or XP_021695849.1 or XP_001653595.1 or XP_021695850.1
   Rhea 11095; KEGG R00842
   Note: Included by getKEGGModelForOrganism (using HMMs)

4. sn-Glycerol-3-phosphate:(acceptor) 2-oxidoreductase (MNXR192665), EC 1.1.5.3
   FAD + sn-Glycerol 3-phosphate <=> Glycerone phosphate + FADH2  (system)
   Genes: XP_001664284.1 or XP_021706766.1 or XP_001664283.1 or XP_021706767.1
   Rhea 31286; KEGG R00848
   Note: Included by getKEGGModelForOrganism (using HMMs)

5. Acyl-CoA:glycerone-phosphate O-acyltransferase (MNXR147134), EC 2.3.1.42
   Acyl-CoA + Glycerone phosphate => CoA + Acylglycerone phosphate  (system)
   Genes: XP_001656249.1 or XP_021704624.1
   Rhea 17660; KEGG R01013
   Note: Included by getKEGGModelForOrganism (using HMMs)

6. CDP-diacylglycerol:sn-glycerol-3-phosphate 3-phosphatidyltransferase (MNXR189949), EC 2.7.8.5
   sn-Glycerol 3-phosphate + CDP-diacylglycerol <=> CMP + Phosphatidylglycerophosphate  (system)
   Genes: XP_021713200.1 or XP_021713195.1 or XP_021713196.1 or XP_021713197.1 or XP_021713198.1 or XP_021713199.1 or XP_021713201.1 or XP_021713202.1 or XP_021713203.1 or XP_021713204.1
   Rhea 12596; KEGG R01801
   Note: Included by getKEGGModelForOrganism (using HMMs)

7. ATP:choline phosphotransferase (MNXR96702), EC 2.7.1.32
   ATP + Choline <=> ADP + Choline phosphate  (system)
   Genes: XP_021700268.1 or XP_021700266.1 or XP_001653456.2 or XP_021700267.1 or XP_021700270.1
   Rhea 12840; KEGG R01021
   Note: Included by getKEGGModelForOrganism (using HMMs)

8. CTP:choline-phosphate cytidylyltransferase (MNXR190808), EC 2.7.7.15
   CTP + Choline phosphate <=> Diphosphate + CDP-choline  (system)
   Genes: XP_021708260.1 or XP_021708261.1 or XP_011493173.2
   Rhea 19000; KEGG R01890
   Note: Included by getKEGGModelForOrganism (using HMMs)

9. CDP-choline:1,2-diacyl-sn-glycerol cholinephosphotransferase (MNXR147237), EC 2.7.8.2
   CDP-choline + 1,2-Diacyl-sn-glycerol <=> CMP + Phosphatidylcholine  (system)
   Genes: XP_021707783.1 or XP_021707782.1 or XP_021707784.1 or XP_021707780.1 or XP_021707781.1
   Rhea 32942; KEGG R01321
   Note: Included by getKEGGModelForOrganism (using HMMs)

10. phosphatidylcholine phosphatidohydrolase (MNXR192015), EC 3.1.4.4
   H2O + Phosphatidylcholine <=> Choline + Phosphatidate  (system)
   Genes: XP_001657144.2
   Rhea 14448; KEGG R01310
   Note: Included by getKEGGModelForOrganism (using HMMs)

11. CTP:phosphatidate cytidyltransferase (MNXR189948), EC 2.7.7.41
   CTP + Phosphatidate <=> Diphosphate + CDP-diacylglycerol  (system)
   Genes: XP_001654340.2 or XP_021699250.1 or XP_021699251.1 or XP_021699252.1 or XP_021699253.1 or XP_021699255.1
   Rhea 16232; KEGG R01799
   Note: Included by getKEGGModelForOrganism (using HMMs)

12. CDP-diacylglycerol:phosphatidylglycerol 3-phosphatidyltransferase (MNXR151664), EC 2.7.8.41
   CDP-diacylglycerol + Phosphatidylglycerol <=> CMP + Cardiolipin  (system)
   Genes: XP_001648191.1
   Rhea 32934; KEGG R02030
   Note: Included by getKEGGModelForOrganism (using HMMs)

13. phosphatidylethanolamine phosphatidohydrolase (MNXR191234), EC 3.1.4.4
   H2O + Phosphatidylethanolamine <=> Ethanolamine + Phosphatidate  (system)
   Genes: XP_001657144.2
   KEGG R02051
   Note: Included by getKEGGModelForOrganism (using HMMs)

14. ATP:ethanolamine O-phosphotransferase (MNXR97969), EC 2.7.1.82
   ATP + Ethanolamine <=> ADP + Ethanolamine phosphate  (system)
   Genes: XP_021700268.1 or XP_021700266.1 or XP_001653456.2 or XP_021700267.1 or XP_021700270.1 or XP_001660334.1
   Rhea 13072; KEGG R01468
   Note: Included by getKEGGModelForOrganism (using HMMs)

15. ethanolamine-phosphate phosphate-lyase (deaminating; acetaldehyde-forming) (MNXR105311), EC 4.2.3.2
   H2O + Ethanolamine phosphate <=> Orthophosphate + Ammonia + Acetaldehyde  (system)
   Genes: XP_001656046.1
   Rhea 17892; KEGG R00748
   Note: Included by getKEGGModelForOrganism (using HMMs)

16. CTP:ethanolamine-phosphate cytidylyltransferase (MNXR102498), EC 2.7.7.14
   CTP + Ethanolamine phosphate <=> Diphosphate + CDP-ethanolamine  (system)
   Genes: XP_001651208.1 or XP_021702555.1 or XP_021702552.1 or XP_021702553.1
   Rhea 24595; KEGG R02038
   Note: Included by getKEGGModelForOrganism (using HMMs)

17. CDPethanolamine:1,2-diacylglycerol ethanolaminephosphotransferase (MNXR153166), EC 2.7.8.1
   CDP-ethanolamine + 1,2-Diacyl-sn-glycerol <=> CMP + Phosphatidylethanolamine  (system)
   Genes: XP_021701597.1 or XP_021701598.1 or XP_021701599.1 or XP_021701600.1 or XP_021701601.1 or XP_021701602.1 or XP_021701603.1 or XP_021701604.1 or XP_021701605.1 or XP_001653396.1 or XP_001657923.1 or XP_021701607.1 or XP_021701606.1 or XP_021707783.1 or XP_021707782.1 or XP_021707784.1 or XP_021707780.1 or XP_021707781.1
   Rhea 32946; KEGG R02057
   Note: Included by getKEGGModelForOrganism (using HMMs)

18. phosphatidylethanolamine 2-acylhydrolase (MNXR147506), EC 3.1.1.4
   H2O + Phosphatidylethanolamine => Fatty acid + 1-Acyl-sn-glycero-3-phosphoethanolamine  (system)
   Genes: XP_021693544.1 or XP_021695052.1 or XP_021695053.1 or XP_021695054.1 or XP_021695056.1 or XP_021695055.1 or XP_021695057.1 or XP_021695049.1 or XP_001656741.1 or XP_021708496.1 or XP_021698902.1 or XP_021701892.1 or XP_021701891.1 or XP_021701899.1 or XP_021701890.1 or XP_021701969.1 or XP_021701968.1 or XP_021701967.1 or XP_021701966.1 or XP_021701963.1 or XP_021701965.1 or XP_021701964.1 or XP_021701897.1 or XP_021701896.1 or XP_021701895.1 or XP_021701894.1 or XP_021701893.1 or XP_021709686.1 or XP_021709685.1 or XP_021705271.1 or XP_021694135.1 or XP_021695048.1 or XP_001653127.1 or XP_001654921.2 or XP_001654487.2 or XP_021699029.1 or XP_021707467.1 or XP_021707468.1 or XP_001651741.2 or XP_021706845.1 or XP_021706846.1 or XP_001651743.2 or XP_021697529.1 or XP_001656280.2 or XP_021697528.1 or XP_021697530.1
   KEGG R02053
   Note: Included by getKEGGModelForOrganism (using HMMs)

19. 1-Acyl-sn-glycero-3-phosphoethanolamine aldehydohydrolase (MNXR148147), EC 3.1.1.5
   H2O + 1-Acyl-sn-glycero-3-phosphoethanolamine => Fatty acid + sn-Glycero-3-phosphoethanolamine  (system)
   Genes: XP_001660206.1 or XP_001654487.2 or XP_021699029.1 or XP_021707467.1 or XP_021707468.1 or XP_001651741.2 or XP_021706845.1 or XP_021706846.1 or XP_001651743.2 or XP_021704511.1 or XP_021704521.1
   KEGG R03416
   Note: Included by getKEGGModelForOrganism (using HMMs)

20. sn-Glycero-3-phosphoethanolamine glycerophosphohydrolase (MNXR145114), EC 3.1.4.2, 3.1.4.46
   H2O + sn-Glycero-3-phosphoethanolamine => sn-Glycerol 3-phosphate + Ethanolamine  (system)
   Genes: XP_021700231.1 or XP_021700232.1 or XP_021700233.1 or XP_021700234.1
   Rhea 29322; KEGG R01470
   Note: Included by getKEGGModelForOrganism (using HMMs)

21. Acyl-CoA:1-acyl-sn-glycero-3-phosphoethanolamine O-acyltransferase (MNXR148759), EC 2.3.1.23
   Acyl-CoA + 1-Acyl-sn-glycero-3-phosphoethanolamine => CoA + Phosphatidylethanolamine  (system)
   Genes: XP_001651111.1 or XP_021711356.1 or XP_021711357.1 or XP_021696709.1 or XP_021696710.1 or XP_021696711.1 or XP_021696712.1 or XP_021696713.1 or XP_021696714.1 or XP_021696715.1 or XP_021696716.1 or XP_021696717.1
   KEGG R04480
   Note: Included by getKEGGModelForOrganism (using HMMs)

22. Phsophatidyl-L-serine carboxy-lyase (MNXR192020), EC 4.1.1.65
   Phosphatidylserine <=> CO2 + Phosphatidylethanolamine  (system)
   Genes: XP_001654367.2 or XP_021704733.1 or XP_021704734.1 or XP_021704735.1 or XP_021704736.1
   Rhea 20831; KEGG R02055
   Note: Included by getKEGGModelForOrganism (using HMMs)

23. Acetyl-CoA:choline O-acetyltransferase (MNXR96666), EC 2.3.1.6
   Acetyl-CoA + Choline => CoA + Acetylcholine  (system)
   Genes: XP_021713002.1
   Rhea 18824; KEGG R01023
   Note: Included by getKEGGModelForOrganism (using HMMs)

24. Acetylcholine aectylhydrolase (MNXR95261), EC 3.1.1.7, 3.1.1.8
   H2O + Acetylcholine => Acetate + Choline  (system)
   Genes: XP_021706495.1 or XP_021707031.1 or XP_001656977.3 or XP_021707023.1 or XP_021707024.1 or XP_021707025.1 or XP_021707026.1 or XP_021707028.1 or XP_021707029.1 or XP_021707030.1 or XP_021705914.1 or XP_021713257.1 or XP_021705049.1 or XP_021705048.1 or XP_001656324.2 or XP_001659467.2 or XP_001656535.1 or XP_021712578.1 or XP_001656537.1 or XP_021712589.1 or XP_001650374.3 or XP_021708458.1 or XP_001650372.3 or XP_021698883.1 or XP_021698884.1 or XP_021698885.1 or XP_021698886.1 or XP_021698887.1 or XP_021704769.1 or XP_021704775.1 or XP_021704784.1 or XP_021704790.1 or XP_021704798.1 or XP_021704808.1 or XP_021704812.1 or XP_021704817.1 or XP_021705223.1 or XP_021699617.1 or XP_021698891.1 or XP_021698894.1 or XP_021698889.1 or XP_021698893.1 or XP_021698890.1 or XP_021698888.1 or XP_001654509.1 or XP_001655125.2 or XP_001655126.3 or XP_021700741.1 or XP_021700078.1 or XP_021700070.1 or XP_021700071.1 or XP_021700072.1 or XP_021700073.1 or XP_021700074.1 or XP_021700075.1 or XP_021700077.1 or XP_001662099.2 or XP_021699611.1 or XP_001655128.2 or XP_021699612.1 or XP_001651646.3 or XP_021706778.1 or XP_021709435.1 or XP_001651649.3 or XP_001651647.2 or XP_021707289.1 or XP_011493543.2 or XP_021704792.1 or XP_021704793.1 or XP_021704794.1 or XP_001651634.3 or XP_021699614.1 or XP_001648942.1 or XP_021699615.1 or XP_021699616.1 or XP_001659366.1 or XP_021709378.1 or XP_001649652.1 or XP_021709265.1 or XP_001648280.1 or XP_001647975.3 or XP_021709982.1 or XP_021697513.1 or XP_001659857.1 or XP_021709983.1
   Rhea 17564; KEGG R01026
   Note: Included by getKEGGModelForOrganism (using HMMs)

25. MNXR192023
   L-Serine + Phosphatidylcholine <=> Choline + Phosphatidylserine  (system)
   Genes: XP_001653243.2
   KEGG R07377
   Note: Included by getKEGGModelForOrganism (using HMMs)

26. 3-sn-phosphatidyl-L-serine sn-1 acylhydrolase (MNXR148521), EC 3.1.1.32, 3.1.1.111
   H2O + Phosphatidylserine => Fatty acid + 2-Acyl-sn-glycero-3-phosphoserine  (system)
   Genes: XP_021697225.1 or XP_001652445.2 or XP_021702756.1 or XP_021702757.1 or XP_021702755.1 or XP_021702749.1 or XP_001658735.2 or XP_021702750.1 or XP_021702785.1 or XP_001652444.1
   KEGG R04034
   Note: Included by getKEGGModelForOrganism (using HMMs)

27. phosphatidylcholine 2-acylhydrolase (MNXR192077), EC 3.1.1.4
   H2O + Phosphatidylcholine => Fatty acid + 1-Acyl-sn-glycero-3-phosphocholine  (system)
   Genes: XP_021693544.1 or XP_021695052.1 or XP_021695053.1 or XP_021695054.1 or XP_021695056.1 or XP_021695055.1 or XP_021695057.1 or XP_021695049.1 or XP_001656741.1 or XP_021708496.1 or XP_021698902.1 or XP_021701892.1 or XP_021701891.1 or XP_021701899.1 or XP_021701890.1 or XP_021701969.1 or XP_021701968.1 or XP_021701967.1 or XP_021701966.1 or XP_021701963.1 or XP_021701965.1 or XP_021701964.1 or XP_021701897.1 or XP_021701896.1 or XP_021701895.1 or XP_021701894.1 or XP_021701893.1 or XP_021709686.1 or XP_021709685.1 or XP_021705271.1 or XP_021694135.1 or XP_021695048.1 or XP_001653127.1 or XP_001654921.2 or XP_001654487.2 or XP_021699029.1 or XP_021707467.1 or XP_021707468.1 or XP_001651741.2 or XP_021706845.1 or XP_021706846.1 or XP_001651743.2 or XP_021697529.1 or XP_001656280.2 or XP_021697528.1 or XP_021697530.1
   KEGG R01315
   Note: Included by getKEGGModelForOrganism (using HMMs)

28. Acyl-CoA:1-acyl-sn-glycero-3-phosphocholine O-acyltransferase (MNXR147230), EC 2.3.1.23
   Acyl-CoA + 1-Acyl-sn-glycero-3-phosphocholine => CoA + Phosphatidylcholine  (system)
   Genes: XP_001659295.2 or XP_021700994.1 or XP_021701001.1 or XP_021701012.1 or XP_021701026.1 or XP_021701031.1 or XP_021701038.1 or XP_021701048.1 or XP_021701052.1 or XP_001651111.1 or XP_021711356.1 or XP_021711357.1
   Rhea 12940; KEGG R01318
   Note: Included by getKEGGModelForOrganism (using HMMs)

29. 1-Acyl-sn-glycero-3-phosphocholine acylhydrolase (MNXR147785), EC 3.1.1.5
   H2O + 1-Acyl-sn-glycero-3-phosphocholine => Fatty acid + sn-Glycero-3-phosphocholine  (system)
   Genes: XP_001663352.2 or XP_001660206.1 or XP_001654487.2 or XP_021699029.1 or XP_021707467.1 or XP_021707468.1 or XP_001651741.2 or XP_021706845.1 or XP_021706846.1 or XP_001651743.2 or XP_021704511.1 or XP_021704521.1
   Rhea 15180; KEGG R02746
   Note: Included by getKEGGModelForOrganism (using HMMs)

30. L-2-Lysophosphatidylethanolamine aldehydohydrolase (MNXR148149), EC 3.1.1.5
   H2O + 2-Acyl-sn-glycero-3-phosphoethanolamine => Fatty acid + sn-Glycero-3-phosphoethanolamine  (system)
   Genes: XP_001660206.1 or XP_001654487.2 or XP_021699029.1 or XP_021707467.1 or XP_021707468.1 or XP_001651741.2 or XP_021706845.1 or XP_021706846.1 or XP_001651743.2 or XP_021704511.1 or XP_021704521.1
   KEGG R03417
   Note: Included by getKEGGModelForOrganism (using HMMs)

31. acyl-CoA:1-acyl-sn-glycero-3-phosphoinositol O-acyltransferase (MNXR112486), EC 2.3.1.-
   Acyl-CoA + 1-Acylglycerophosphoinositol => CoA + 1-Phosphatidyl-D-myo-inositol  (system)
   Genes: XP_021698645.1 or XP_021698646.1 or XP_021702566.1 or XP_021702567.1
   KEGG R09034
   Note: Included by getKEGGModelForOrganism (using HMMs)

32. acyl-CoA:1-acyl-sn-glycero-3-phosphoserine O-acyltransferase (MNXR112487), EC 2.3.1.-
   Acyl-CoA + 1-Acyl-sn-glycero-3-phosphoserine => CoA + Phosphatidylserine  (system)
   Genes: XP_001651111.1 or XP_021711356.1 or XP_021711357.1 or XP_021696709.1 or XP_021696710.1 or XP_021696711.1 or XP_021696712.1 or XP_021696713.1 or XP_021696714.1 or XP_021696715.1 or XP_021696716.1 or XP_021696717.1
   KEGG R09035
   Note: Included by getKEGGModelForOrganism (using HMMs)

33. acyl-CoA:1-acyl-sn-glycero-3-phosphoglycerol O-acyltransferase (MNXR112488), EC 2.3.1.-
   Acyl-CoA + 1-Acyl-sn-glycero-3-phosphoglycerol => CoA + Phosphatidylglycerol  (system)
   Genes: XP_001659295.2 or XP_021700994.1 or XP_021701001.1 or XP_021701012.1 or XP_021701026.1 or XP_021701031.1 or XP_021701038.1 or XP_021701048.1 or XP_021701052.1 or XP_001651895.1 or XP_021705109.1
   KEGG R09036
   Note: Included by getKEGGModelForOrganism (using HMMs)

34. MNXR139666, EC 2.3.1.-
   Acyl-CoA + Monolysocardiolipin => CoA + Cardiolipin  (system)
   Genes: XP_001653587.2 or XP_021695869.1 or XP_021695868.1
   KEGG R09037
   Note: Included by getKEGGModelForOrganism (using HMMs)